One subsystem of ecModel_batch (SysBioChalmers/EnzymeConstrained_humanModels), a genome-scale metabolic model of Homo sapiens: 60 reactions and 10 genes.

reaction | equation | compartment | EC | gene rule | PMID
(arm) | H+ + malonyl-CoA + palmitoyl-CoA => pmet_HMR_2190 | cytosol | - | ELOVL5 or ELOVL1 or ELOVL7 or ELOVL6 | -
(No1) | 0.00010288 prot_Q9NYP7 [extracellular] + pmet_HMR_2190 [cytosol] => 3-oxooctadecanoyl-CoA [cytosol] + CO2 [cytosol] + CoA [cytosol] | several | - | ELOVL5 | -
(No1) | 3-oxooctadecanoyl-CoA [cytosol] + H+ [cytosol] + NADPH [cytosol] + 4.7893e-05 prot_Q53GQ0 [extracellular] => 3-hydroxyoctadecanoyl-CoA [cytosol] + NADP+ [cytosol] | several | - | HSD17B12 | -
(arm) | 3-hydroxyoctadecanoyl-CoA => pmet_HMR_2193 | cytosol | - | HACD3 or HIGD2A or HACD1 or HACD2 | -
(No1) | 6.6138e-11 prot_Q9P035 [extracellular] + pmet_HMR_2193 [cytosol] => (2E)-octadecenoyl-CoA [cytosol] + H2O [cytosol] | several | - | HACD3 | -
(No1) | (2E)-octadecenoyl-CoA [cytosol] + H+ [cytosol] + NADPH [cytosol] + 0.0016244 prot_Q9NZ01 [extracellular] => NADP+ [cytosol] + stearoyl-CoA [cytosol] | several | - | TECR | -
(arm) | H+ + malonyl-CoA + stearoyl-CoA => pmet_HMR_2201 | cytosol | - | ELOVL5 or ELOVL1 or ELOVL7 or ELOVL6 | -
(No1) | 0.00010288 prot_Q9NYP7 [extracellular] + pmet_HMR_2201 [cytosol] => 3-oxoeicosanoyl-CoA [cytosol] + CO2 [cytosol] + CoA [cytosol] | several | - | ELOVL5 | -
(No1) | 3-oxoeicosanoyl-CoA [cytosol] + H+ [cytosol] + NADPH [cytosol] + 4.7893e-05 prot_Q53GQ0 [extracellular] => 3-hydroxyeicosanoyl-CoA [cytosol] + NADP+ [cytosol] | several | - | HSD17B12 | -
(arm) | 3-hydroxyeicosanoyl-CoA => pmet_HMR_2203 | cytosol | - | HACD3 or HIGD2A or HACD1 or HACD2 | -
(No1) | 6.6138e-11 prot_Q9P035 [extracellular] + pmet_HMR_2203 [cytosol] => (2E)-eicosenoyl-CoA [cytosol] + H2O [cytosol] | several | - | HACD3 | -
(No1) | (2E)-eicosenoyl-CoA [cytosol] + H+ [cytosol] + NADPH [cytosol] + 0.0016244 prot_Q9NZ01 [extracellular] => eicosanoyl-CoA [cytosol] + NADP+ [cytosol] | several | - | TECR | -
(arm) | eicosanoyl-CoA + H+ + malonyl-CoA => pmet_HMR_2205 | cytosol | - | ELOVL5 or ELOVL1 or ELOVL7 or ELOVL6 | -
(No1) | 0.00010288 prot_Q9NYP7 [extracellular] + pmet_HMR_2205 [cytosol] => 3-oxodocosanoyl-CoA [cytosol] + CO2 [cytosol] + CoA [cytosol] | several | - | ELOVL5 | -
(No1) | 3-oxodocosanoyl-CoA [cytosol] + H+ [cytosol] + NADPH [cytosol] + 4.7893e-05 prot_Q53GQ0 [extracellular] => 3-hydroxydocosanoyl-CoA [cytosol] + NADP+ [cytosol] | several | - | HSD17B12 | -
(arm) | 3-hydroxydocosanoyl-CoA => pmet_HMR_2209 | cytosol | - | HACD3 or HIGD2A or HACD1 or HACD2 | -
(No1) | 6.6138e-11 prot_Q9P035 [extracellular] + pmet_HMR_2209 [cytosol] => (2E)-docosenoyl-CoA [cytosol] + H2O [cytosol] | several | - | HACD3 | -
(No1) | (2E)-docosenoyl-CoA [cytosol] + H+ [cytosol] + NADPH [cytosol] + 0.0016244 prot_Q9NZ01 [extracellular] => docosanoyl-CoA [cytosol] + NADP+ [cytosol] | several | - | TECR | -
(arm) | docosanoyl-CoA + H+ + malonyl-CoA => pmet_HMR_2211 | cytosol | - | ELOVL5 or ELOVL1 or ELOVL7 or ELOVL6 | -
(No1) | 0.00010288 prot_Q9NYP7 [extracellular] + pmet_HMR_2211 [cytosol] => 3-oxotetracosanoyl-CoA [cytosol] + CO2 [cytosol] + CoA [cytosol] | several | - | ELOVL5 | -
(No1) | 3-oxotetracosanoyl-CoA [cytosol] + H+ [cytosol] + NADPH [cytosol] + 4.7893e-05 prot_Q53GQ0 [extracellular] => 3-hydroxytetracosanoyl-CoA [cytosol] + NADP+ [cytosol] | several | - | HSD17B12 | -
(arm) | 3-hydroxytetracosanoyl-CoA => pmet_HMR_2213 | cytosol | - | HACD3 or HIGD2A or HACD1 or HACD2 | -
(No1) | 6.6138e-11 prot_Q9P035 [extracellular] + pmet_HMR_2213 [cytosol] => (2E)-tetracosenoyl-CoA [cytosol] + H2O [cytosol] | several | - | HACD3 | -
(No1) | (2E)-tetracosenoyl-CoA [cytosol] + H+ [cytosol] + NADPH [cytosol] + 0.0016244 prot_Q9NZ01 [extracellular] => NADP+ [cytosol] + tetracosanoyl-CoA [cytosol] | several | - | TECR | -
(arm) | H+ + malonyl-CoA + tetracosanoyl-CoA => pmet_HMR_2215 | cytosol | - | ELOVL5 or ELOVL1 or ELOVL7 or ELOVL6 | -
(No1) | 0.00010288 prot_Q9NYP7 [extracellular] + pmet_HMR_2215 [cytosol] => 3-oxohexacosanoyl-CoA [cytosol] + CO2 [cytosol] + CoA [cytosol] | several | - | ELOVL5 | -
(No1) | 3-oxohexacosanoyl-CoA [cytosol] + H+ [cytosol] + NADPH [cytosol] + 4.7893e-05 prot_Q53GQ0 [extracellular] => 3-hydroxyhexacosanoyl-CoA [cytosol] + NADP+ [cytosol] | several | - | HSD17B12 | -
(arm) | 3-hydroxyhexacosanoyl-CoA => pmet_HMR_2218 | cytosol | - | HACD3 or HIGD2A or HACD1 or HACD2 | -
(No1) | 6.6138e-11 prot_Q9P035 [extracellular] + pmet_HMR_2218 [cytosol] => (2E)-hexacosenoyl-CoA [cytosol] + H2O [cytosol] | several | - | HACD3 | -
(No1) | (2E)-hexacosenoyl-CoA [cytosol] + H+ [cytosol] + NADPH [cytosol] + 0.0016244 prot_Q9NZ01 [extracellular] => hexacosanoyl-CoA [cytosol] + NADP+ [cytosol] | several | - | TECR | -
(No2) | 6.6138e-11 prot_Q9BW72 [extracellular] + pmet_HMR_2218 [cytosol] => (2E)-hexacosenoyl-CoA [cytosol] + H2O [cytosol] | several | - | HIGD2A | -
(No3) | 6.6138e-11 prot_B0YJ81 [extracellular] + pmet_HMR_2218 [cytosol] => (2E)-hexacosenoyl-CoA [cytosol] + H2O [cytosol] | several | - | HACD1 | -
(No4) | 6.6138e-11 prot_Q6Y1H2 [extracellular] + pmet_HMR_2218 [cytosol] => (2E)-hexacosenoyl-CoA [cytosol] + H2O [cytosol] | several | - | HACD2 | -
(No2) | 0.00010288 prot_Q9BW60 [extracellular] + pmet_HMR_2215 [cytosol] => 3-oxohexacosanoyl-CoA [cytosol] + CO2 [cytosol] + CoA [cytosol] | several | - | ELOVL1 | -
(No3) | 0.00010288 prot_A1L3X0 [extracellular] + pmet_HMR_2215 [cytosol] => 3-oxohexacosanoyl-CoA [cytosol] + CO2 [cytosol] + CoA [cytosol] | several | - | ELOVL7 | -
(No4) | 0.00010288 prot_Q9H5J4 [extracellular] + pmet_HMR_2215 [cytosol] => 3-oxohexacosanoyl-CoA [cytosol] + CO2 [cytosol] + CoA [cytosol] | several | - | ELOVL6 | -
(No2) | 6.6138e-11 prot_Q9BW72 [extracellular] + pmet_HMR_2213 [cytosol] => (2E)-tetracosenoyl-CoA [cytosol] + H2O [cytosol] | several | - | HIGD2A | -
(No3) | 6.6138e-11 prot_B0YJ81 [extracellular] + pmet_HMR_2213 [cytosol] => (2E)-tetracosenoyl-CoA [cytosol] + H2O [cytosol] | several | - | HACD1 | -
(No4) | 6.6138e-11 prot_Q6Y1H2 [extracellular] + pmet_HMR_2213 [cytosol] => (2E)-tetracosenoyl-CoA [cytosol] + H2O [cytosol] | several | - | HACD2 | -
(No2) | 0.00010288 prot_Q9BW60 [extracellular] + pmet_HMR_2211 [cytosol] => 3-oxotetracosanoyl-CoA [cytosol] + CO2 [cytosol] + CoA [cytosol] | several | - | ELOVL1 | -
(No3) | 0.00010288 prot_A1L3X0 [extracellular] + pmet_HMR_2211 [cytosol] => 3-oxotetracosanoyl-CoA [cytosol] + CO2 [cytosol] + CoA [cytosol] | several | - | ELOVL7 | -
(No4) | 0.00010288 prot_Q9H5J4 [extracellular] + pmet_HMR_2211 [cytosol] => 3-oxotetracosanoyl-CoA [cytosol] + CO2 [cytosol] + CoA [cytosol] | several | - | ELOVL6 | -
(No2) | 6.6138e-11 prot_Q9BW72 [extracellular] + pmet_HMR_2209 [cytosol] => (2E)-docosenoyl-CoA [cytosol] + H2O [cytosol] | several | - | HIGD2A | -
(No3) | 6.6138e-11 prot_B0YJ81 [extracellular] + pmet_HMR_2209 [cytosol] => (2E)-docosenoyl-CoA [cytosol] + H2O [cytosol] | several | - | HACD1 | -
(No4) | 6.6138e-11 prot_Q6Y1H2 [extracellular] + pmet_HMR_2209 [cytosol] => (2E)-docosenoyl-CoA [cytosol] + H2O [cytosol] | several | - | HACD2 | -
(No2) | 0.00010288 prot_Q9BW60 [extracellular] + pmet_HMR_2205 [cytosol] => 3-oxodocosanoyl-CoA [cytosol] + CO2 [cytosol] + CoA [cytosol] | several | - | ELOVL1 | -
(No3) | 0.00010288 prot_A1L3X0 [extracellular] + pmet_HMR_2205 [cytosol] => 3-oxodocosanoyl-CoA [cytosol] + CO2 [cytosol] + CoA [cytosol] | several | - | ELOVL7 | -
(No4) | 0.00010288 prot_Q9H5J4 [extracellular] + pmet_HMR_2205 [cytosol] => 3-oxodocosanoyl-CoA [cytosol] + CO2 [cytosol] + CoA [cytosol] | several | - | ELOVL6 | -
(No2) | 6.6138e-11 prot_Q9BW72 [extracellular] + pmet_HMR_2203 [cytosol] => (2E)-eicosenoyl-CoA [cytosol] + H2O [cytosol] | several | - | HIGD2A | -
(No3) | 6.6138e-11 prot_B0YJ81 [extracellular] + pmet_HMR_2203 [cytosol] => (2E)-eicosenoyl-CoA [cytosol] + H2O [cytosol] | several | - | HACD1 | -
(No4) | 6.6138e-11 prot_Q6Y1H2 [extracellular] + pmet_HMR_2203 [cytosol] => (2E)-eicosenoyl-CoA [cytosol] + H2O [cytosol] | several | - | HACD2 | -
(No2) | 0.00010288 prot_Q9BW60 [extracellular] + pmet_HMR_2201 [cytosol] => 3-oxoeicosanoyl-CoA [cytosol] + CO2 [cytosol] + CoA [cytosol] | several | - | ELOVL1 | -
(No3) | 0.00010288 prot_A1L3X0 [extracellular] + pmet_HMR_2201 [cytosol] => 3-oxoeicosanoyl-CoA [cytosol] + CO2 [cytosol] + CoA [cytosol] | several | - | ELOVL7 | -
(No4) | 0.00010288 prot_Q9H5J4 [extracellular] + pmet_HMR_2201 [cytosol] => 3-oxoeicosanoyl-CoA [cytosol] + CO2 [cytosol] + CoA [cytosol] | several | - | ELOVL6 | -
(No2) | 6.6138e-11 prot_Q9BW72 [extracellular] + pmet_HMR_2193 [cytosol] => (2E)-octadecenoyl-CoA [cytosol] + H2O [cytosol] | several | - | HIGD2A | -
(No3) | 6.6138e-11 prot_B0YJ81 [extracellular] + pmet_HMR_2193 [cytosol] => (2E)-octadecenoyl-CoA [cytosol] + H2O [cytosol] | several | - | HACD1 | -
(No4) | 6.6138e-11 prot_Q6Y1H2 [extracellular] + pmet_HMR_2193 [cytosol] => (2E)-octadecenoyl-CoA [cytosol] + H2O [cytosol] | several | - | HACD2 | -
(No2) | 0.00010288 prot_Q9BW60 [extracellular] + pmet_HMR_2190 [cytosol] => 3-oxooctadecanoyl-CoA [cytosol] + CO2 [cytosol] + CoA [cytosol] | several | - | ELOVL1 | -
(No3) | 0.00010288 prot_A1L3X0 [extracellular] + pmet_HMR_2190 [cytosol] => 3-oxooctadecanoyl-CoA [cytosol] + CO2 [cytosol] + CoA [cytosol] | several | - | ELOVL7 | -
(No4) | 0.00010288 prot_Q9H5J4 [extracellular] + pmet_HMR_2190 [cytosol] => 3-oxooctadecanoyl-CoA [cytosol] + CO2 [cytosol] + CoA [cytosol] | several | - | ELOVL6 | -

Subsystem: Fatty acid elongation (even-chain)